TETRAHYDROBIOPTERIN METABOLISM in an organism or community that the file does not name
Subsystem of Skeletal Muscle ['T3(81448)'] (ACabbia/tissueModels-distance), a genome-scale metabolic model of an organism or community that the file does not name. It holds 5 reactions and 5 genes.
The model file names no subsystems; reactions are grouped by the subsystem or pathway that their identifiers have in BiGG, VMH, KEGG or MetaCyc, so a group may be only a fragment of its pathway.

1. RE0830
   4a-hydroxytetrahydrobiopterin <-> 7,8-dihydrobiopterin + H2O  (nucleus)
   Genes: HGNC:24474 or HGNC:8646

2. RE2660
   O2-4a-cyclic-tetrahydrobiopterin <-> 7,8-dihydrobiopterin  (nucleus)
   Genes: HGNC:24474 or HGNC:8646

3. RE1709
   4a-hydroxytetrahydrobiopterin <-> O2-4a-cyclic-tetrahydrobiopterin + H2O  (nucleus)
   Genes: HGNC:24474 or HGNC:8646

4. NADPH:6,7-dihydropteridine oxidoreductase Folate biosynthesis EC:1.5.1.34
   6,7-dihydrobiopterin + H+ + NADPH(4-) -> NADP(3-) + 5,6,7,8-tetrahydrobiopterin  (cytoplasm)
   Genes: HGNC:9752

5. L-Tryptophan,tetrahydrobiopterin:oxygen oxidoreductase (5-hydroxylating) Tryptophan metabolism EC:1.14.16.4
   dioxygen + 5,6,7,8-tetrahydrobiopterin + L-tryptophan <-> 5-hydroxy-L-tryptophan + 6,7-dihydrobiopterin + H2O  (cytoplasm)
   Genes: HGNC:12008 or HGNC:20692

Genes: HGNC:9752, HGNC:12008, HGNC:20692, HGNC:24474, HGNC:8646